One subsystem of 727.972 (emmamglass/PATHGENN), a genome-scale metabolic model of Haemophilus influenzae: 3 reactions and 1 gene.
The model file names no subsystems; reactions are grouped by the subsystem or pathway that their identifiers have in BiGG, VMH, KEGG or MetaCyc, so a group may be only a fragment of its pathway.
Gene identifiers with a prefix, such as tas:TASI_0945, appear to be sequence matches in KEGG and can belong to other species.

1. rxn07804, EC 1.-.-.-
   Trinitrotoluene + 2 NADPH + 2 H+ ⇌ 4-Hydroxylamino-2,6-dinitrotoluene + H2O + 2 NADP  (cytosol)
   Genes: tas:TASI_0945

2. rxn07807, EC 1.-.-.-
   2 NADH + 2 H+ + Trinitrotoluene ⇌ H2O + 2 NAD + 4-Hydroxylamino-2,6-dinitrotoluene  (cytosol)
   Genes: tas:TASI_0945

3. rxn07832, EC 1.-.-.-
   2 NADH + 2 H+ + Trinitrotoluene ⇌ 2-Hydroxylamino-4,6-dinitrotoluene + H2O + 2 NAD  (cytosol)
   Genes: tas:TASI_0945

Subsystem: Nitrotoluene degradation